Cholesterol metabolism in Lachnoclostridium nov ERR2221145
Subsystem of AGORA2 Lachnoclostridium nov ERR2221145, a genome-scale metabolic model of Lachnoclostridium nov ERR2221145, version 2.01. It holds 4 reactions and 4 genes.
Reactions are grouped by the subsystem they have in other AGORA2 strains.

1. Dimethylallyltranstransferase, EC 2.5.1.1
   Dimethylallyl diphosphate + Isopentenyl diphosphate → Geranyl diphosphate + Diphosphate  (cytoplasm)
   Genes: ERR2221145.contigs.RAST.CDS.1137 and unknown genes

2. Geranyltranstransferase, EC 2.5.1.10
   Geranyl diphosphate + Isopentenyl diphosphate → Farnesyl diphosphate + Diphosphate  (cytoplasm)
   Genes: unknown genes and ERR2221145.contigs.RAST.CDS.1137

3. Farnesyltranstransferase, EC 2.5.1.29
   Farnesyl diphosphate + Isopentenyl diphosphate → 2-trans,6-trans,10-trans-geranylgeranyl diphosphate(3-) + Diphosphate  (cytoplasm)
   Genes: ERR2221145.contigs.RAST.CDS.2108

4. Farnesyltranstransferase (Trans, Trans, Cis-Geranylgeranyl Diphosphate-Generating), EC 2.5.1.-
   Farnesyl diphosphate + Isopentenyl diphosphate → Diphosphate + trans,trans,cis-Geranylgeranyl diphosphate  (cytoplasm)
   Genes: ERR2221145.contigs.RAST.CDS.838 or ERR2221145.contigs.RAST.CDS.5939